# Cardiolipin Biosynthesis CL(8:0/11:0/15:0/24:0) (SMP0667574)

Organism: Rattus norvegicus
Category: Metabolite Pathway / Metabolic
Propagated by homology from SMP0226657

## Summary
Cardiolipin (CL) is an important component of the inner mitochondrial membrane where it constitutes about 20% of the total lipid composition. It is essential for the optimal function of numerous enzymes that are involved in mitochondrial energy metabolism (Wikipedia). Cardiolipin biosynthesis occurs mainly in the mitochondria, but there also exists an alternative synthesis route for CDP-diacylglycerol that takes place in the endoplasmic reticulum. This second route may supplement this pathway. All membrane-localized enzymes are coloured dark green in the image. First, dihydroxyacetone phosphate (or glycerone phosphate) from glycolysis is used by the cytosolic enzyme glycerol-3-phosphate dehydrogenase [NAD(+)] to synthesize sn-glycerol 3-phosphate. Second, the mitochondrial outer membrane enzyme glycerol-3-phosphate acyltransferase esterifies an acyl-group to the sn-1 position of sn-glycerol 3-phosphate to form 1-acyl-sn-glycerol 3-phosphate (lysophosphatidic acid or LPA). Third, the enzyme 1-acyl-sn-glycerol-3-phosphate acyltransferase converts LPA into phosphatidic acid (PA or 1,2-diacyl-sn-glycerol 3-phosphate) by esterifying an acyl-group to the sn-2 position of the glycerol backbone. PA is then transferred to the inner mitochondrial membrane to continue cardiolipin synthesis. Fourth, magnesium-dependent phosphatidate cytidylyltransferase catalyzes the conversion of PA into CDP-diacylglycerol. Fifth, CDP-diacylglycerol--glycerol-3-phosphate 3-phosphatidyltransferase synthesizes phosphatidylglycerophosphate (PGP). Sixth, phosphatidylglycerophosphatase and protein-tyrosine phosphatase dephosphorylates PGP to form phosphatidylglycerol (PG). Last, cardiolipin synthase catalyzes the synthesis of cardiolipin by transferring a phosphatidyl group from a second CDP-diacylglycerol to PG. It requires a divalent metal cation cofactor.

## References
PMID 15057822, PMID 22673903, PMID 15489334, PMID 15632090